reduced_model_S29 (LewisLabUCSD/iCHO3K): KERATAN SULFATE METABOLISM
Organism: an organism or community that the file does not name
75 reactions and 12 genes.

- h2o + keratan sulfate i → l-fucose + keratan sulfate i, degradation product 1 in the lysosome. alpha-fucosidase, lysosomal, encoded by Fuca1.
- h2o + keratan sulfate i, degradation product 1 → protein-linked asparagine residue (n-glycosylation site) + keratan sulfate i, degradation product 2 in the lysosome. glycosylasparaginase, lysosomal, encoded by Aga.
- h2o + keratan sulfate i, degradation product 2 → n-acetyl-d-glucosamine + keratan sulfate i, degradation product 3 in the lysosome. endo-beta-N-acetylglucosaminidase, lysosomal, no gene assigned.
- h2o + keratan sulfate i, degradation product 3 → n-acetylneuraminate + keratan sulfate i, degradation product 4 in the lysosome. sialidase, lysosomal, encoded by Ctsa and Glb1 and Galns and Neu1.
- h2o + keratan sulfate i, degradation product 4 → H+ + sulfate + keratan sulfate i, degradation product 5 in the lysosome. galactose-6-sulfate sulfatase, lysosomal, encoded by Ctsa and Glb1 and Galns and Neu1.
- 2 h2o + keratan sulfate i, degradation product 5 → 2 d-galactose + keratan sulfate i, degradation product 6 in the lysosome. beta-galactosidase, lysosomal, encoded by (Ctsa and Glb1 and Galns and Neu1) or (Ctsa and Glb1).
- 3 h2o + keratan sulfate i, degradation product 6 → 2 n-acetyl-d-glucosamine + H+ + sulfate + keratan sulfate i, degradation product 8 in the lysosome. Beta-N-Acetylhexosaminidase A, Lysosomal, encoded by Hexa or (Hexa and LOC100756663 and LOC100756951 and LOC100766960).
- h2o + keratan sulfate i, degradation product 8 → d-galactose + keratan sulfate i, degradation product 9 in the lysosome. beta-galactosidase, lysosomal, encoded by (Ctsa and Glb1 and Galns and Neu1) or (Ctsa and Glb1).
- 2 h2o + keratan sulfate i, degradation product 9 → n-acetyl-d-glucosamine + H+ + keratan sulfate i, degradation product 11 + sulfate in the lysosome. Beta-N-Acetylhexosaminidase A, Lysosomal, encoded by Hexa or (Hexa and LOC100756663 and LOC100756951 and LOC100766960).
- h2o + keratan sulfate i, degradation product 11 → d-galactose + keratan sulfate i, degradation product 12 in the lysosome. beta-galactosidase, lysosomal, encoded by (Ctsa and Glb1 and Galns and Neu1) or (Ctsa and Glb1).
- 2 h2o + keratan sulfate i, degradation product 12 → n-acetyl-d-glucosamine + H+ + sulfate + keratan sulfate i, degradation product 14 in the lysosome. Beta-N-Acetylhexosaminidase A, Lysosomal, encoded by Hexa or (Hexa and LOC100756663 and LOC100756951 and LOC100766960).
- h2o + keratan sulfate i, degradation product 14 → d-galactose + keratan sulfate i, degradation product 15 in the lysosome. beta-galactosidase, lysosomal, encoded by (Ctsa and Glb1 and Galns and Neu1) or (Ctsa and Glb1).
- 2 h2o + keratan sulfate i, degradation product 15 → n-acetyl-d-glucosamine + H+ + sulfate + keratan sulfate i, degradation product 17 in the lysosome. Beta-N-Acetylhexosaminidase A, Lysosomal, encoded by Hexa or (Hexa and LOC100756663 and LOC100756951 and LOC100766960).
- h2o + keratan sulfate i, degradation product 17 → d-galactose + keratan sulfate i, degradation product 18 in the lysosome. beta-galactosidase, lysosomal, encoded by (Ctsa and Glb1 and Galns and Neu1) or (Ctsa and Glb1).
- 2 h2o + keratan sulfate i, degradation product 18 → n-acetyl-d-glucosamine + H+ + sulfate + keratan sulfate i, degradation product 20 in the lysosome. Beta-N-Acetylhexosaminidase A, Lysosomal, encoded by Hexa or (Hexa and LOC100756663 and LOC100756951 and LOC100766960).
- h2o + keratan sulfate i, degradation product 20 → d-galactose + keratan sulfate i, degradation product 21 in the lysosome. beta-galactosidase, lysosomal, encoded by (Ctsa and Glb1 and Galns and Neu1) or (Ctsa and Glb1).
- 2 h2o + keratan sulfate i, degradation product 21 → n-acetyl-d-glucosamine + H+ + sulfate + keratan sulfate i, degradation product 23 in the lysosome. Beta-N-Acetylhexosaminidase A, Lysosomal, encoded by Hexa or (Hexa and LOC100756663 and LOC100756951 and LOC100766960).
- h2o + keratan sulfate i, degradation product 23 → d-galactose + keratan sulfate i, degradation product 24 in the lysosome. beta-galactosidase, lysosomal, encoded by (Ctsa and Glb1 and Galns and Neu1) or (Ctsa and Glb1).
- 2 h2o + keratan sulfate i, degradation product 24 → n-acetyl-d-glucosamine + H+ + sulfate + keratan sulfate i, degradation product 26 in the lysosome. Beta-N-Acetylhexosaminidase A, Lysosomal, encoded by Hexa or (Hexa and LOC100756663 and LOC100756951 and LOC100766960).
- h2o + keratan sulfate i, degradation product 26 → d-galactose + keratan sulfate i, degradation product 27 in the lysosome. beta-galactosidase, lysosomal, encoded by (Ctsa and Glb1 and Galns and Neu1) or (Ctsa and Glb1).
- 2 h2o + keratan sulfate i, degradation product 27 → n-acetyl-d-glucosamine + H+ + sulfate + keratan sulfate i, degradation product 29 in the lysosome. Beta-N-Acetylhexosaminidase A, Lysosomal, encoded by Hexa or (Hexa and LOC100756663 and LOC100756951 and LOC100766960).
- h2o + keratan sulfate i, degradation product 29 → d-galactose + keratan sulfate i, degradation product 30 in the lysosome. beta-galactosidase, lysosomal, encoded by (Ctsa and Glb1 and Galns and Neu1) or (Ctsa and Glb1).
- 2 h2o + keratan sulfate i, degradation product 30 → n-acetyl-d-glucosamine + H+ + sulfate + keratan sulfate i, degradation product 32 in the lysosome. Beta-N-Acetylhexosaminidase A, Lysosomal, encoded by Hexa or (Hexa and LOC100756663 and LOC100756951 and LOC100766960).
- h2o + keratan sulfate i, degradation product 32 → d-galactose + keratan sulfate i, degradation product 33 in the lysosome. beta-galactosidase, lysosomal, encoded by (Ctsa and Glb1 and Galns and Neu1) or (Ctsa and Glb1).
- 2 h2o + keratan sulfate i, degradation product 33 → n-acetyl-d-glucosamine + H+ + sulfate + keratan sulfate i, degradation product 35 in the lysosome. Beta-N-Acetylhexosaminidase A, Lysosomal, encoded by Hexa or (Hexa and LOC100756663 and LOC100756951 and LOC100766960).
- h2o + keratan sulfate i, degradation product 35 → d-galactose + keratan sulfate i, degradation product 36 in the lysosome. beta-galactosidase, lysosomal, encoded by (Ctsa and Glb1 and Galns and Neu1) or (Ctsa and Glb1).
- 2 h2o + keratan sulfate i, degradation product 36 → n-acetyl-d-glucosamine + H+ + sulfate + keratan sulfate i, degradation product 38 in the lysosome. Beta-N-Acetylhexosaminidase A, Lysosomal, encoded by Hexa or (Hexa and LOC100756663 and LOC100756951 and LOC100766960).
- h2o + keratan sulfate i, degradation product 38 → d-galactose + keratan sulfate i, degradation product 39 in the lysosome. beta-galactosidase, lysosomal, encoded by (Ctsa and Glb1 and Galns and Neu1) or (Ctsa and Glb1).
- h2o + keratan sulfate i, degradation product 39 → n-acetyl-d-glucosamine + keratan sulfate i, degradation product 40 in the lysosome. beta-N-acetylhexosaminidase, lysosomal, encoded by (Hexa and (LOC100756663 or LOC100756951 or LOC100766960)) or Hexa or LOC100756663 or LOC100756951 or LOC100766960.
- h2o + keratan sulfate i, degradation product 40 → d-galactose + keratan sulfate i, degradation product 41 in the lysosome. beta-galactosidase, lysosomal, encoded by (Ctsa and Glb1 and Galns and Neu1) or (Ctsa and Glb1).
- h2o + keratan sulfate i, degradation product 41 → n-acetyl-d-glucosamine + (alpha-d-mannosyl)2-beta-d-mannosyl-n-acetylglucosamine in the lysosome. beta-N-acetylhexosaminidase, lysosomal, encoded by (Hexa and (LOC100756663 or LOC100756951 or LOC100766960)) or Hexa or LOC100756663 or LOC100756951 or LOC100766960.
- h2o + keratan sulfate ii (core 2-linked), degradation product 1 ⇌ H+ + sulfate + keratan sulfate ii (core 2-linked), degradation product 2 in the lysosome. galactose-6-sulfate sulfatase, lysosomal, encoded by Ctsa and Glb1 and Galns and Neu1.
- 2 h2o + keratan sulfate ii (core 2-linked), degradation product 2 → 2 d-galactose + keratan sulfate ii (core 2-linked), degradation product 3 in the lysosome. beta-galactosidase, lysosomal, encoded by (Ctsa and Glb1 and Galns and Neu1) or (Ctsa and Glb1).
- 2 h2o + keratan sulfate ii (core 2-linked), degradation product 3 → n-acetyl-d-glucosamine + H+ + sulfate + keratan sulfate ii (core 2-linked), degradation product 5 in the lysosome. Beta-N-Acetylhexosaminidase A, Lysosomal, encoded by Hexa or (Hexa and LOC100756663 and LOC100756951 and LOC100766960).
- h2o + keratan sulfate ii (core 2-linked), degradation product 5 → d-galactose + keratan sulfate ii (core 2-linked), degradation product 6 in the lysosome. beta-galactosidase, lysosomal, encoded by (Ctsa and Glb1 and Galns and Neu1) or (Ctsa and Glb1).
- 2 h2o + keratan sulfate ii (core 2-linked), degradation product 6 → n-acetyl-d-glucosamine + H+ + sulfate + keratan sulfate ii (core 2-linked), degradation product 8 in the lysosome. Beta-N-Acetylhexosaminidase A, Lysosomal, encoded by Hexa or (Hexa and LOC100756663 and LOC100756951 and LOC100766960).
- h2o + keratan sulfate ii (core 2-linked), degradation product 8 → d-galactose + keratan sulfate ii (core 2-linked), degradation product 9 in the lysosome. beta-galactosidase, lysosomal, encoded by (Ctsa and Glb1 and Galns and Neu1) or (Ctsa and Glb1).
- h2o + keratan sulfate ii (core 2-linked), degradation product 9 → n-acetyl-d-glucosamine + f1alpha in the lysosome. beta-N-acetylhexosaminidase, lysosomal, encoded by (Hexa and (LOC100756663 or LOC100756951 or LOC100766960)) or Hexa or LOC100756663 or LOC100756951 or LOC100766960.
- h2o + f1alpha → d-galactose + core6 g in the lysosome. beta-galactosidase, lysosomal, encoded by (Ctsa and Glb1 and Galns and Neu1) or (Ctsa and Glb1).
- h2o + core6 g → n-acetyl-d-glucosamine + tn antigen g in the lysosome. N-acetylglucosaminidase, lysosomal, no gene assigned.
- H+ + tn antigen g + udp c9h11n2o12p2 → protein-linked serine residue (glycosaminoglycan attachment site) + udp-n-acetyl-d-galactosamine in the lysosome. Alpha-N-Acetylgalactosaminidase, encoded by Naga.
- H+ + tn antigen g + udp c9h11n2o12p2 → udp-n-acetyl-d-galactosamine + protein-linked serine or threonine residue (o-glycosylation site) in the lysosome. N-acetylgalactosaminidase, alpha-, encoded by Naga.
- h2o + keratan sulfate ii (core 2-linked), degradation product 3 ⇌ H+ + sulfate + keratan sulfate ii (core 2-linked), degradation product 4 in the lysosome. N-acetylglucosamine-6-sulfatase, lysosomal, encoded by Gns.
- h2o + keratan sulfate ii (core 2-linked), degradation product 4 → n-acetyl-d-glucosamine + keratan sulfate ii (core 2-linked), degradation product 5 in the lysosome. beta-N-acetylhexosaminidase, lysosomal, encoded by (Hexa and (LOC100756663 or LOC100756951 or LOC100766960)) or Hexa or LOC100756663 or LOC100756951 or LOC100766960.
- h2o + keratan sulfate ii (core 2-linked), degradation product 6 ⇌ H+ + sulfate + keratan sulfate ii (core 2-linked), degradation product 7 in the lysosome. N-acetylglucosamine-6-sulfatase, lysosomal, encoded by Gns.
- h2o + keratan sulfate ii (core 2-linked), degradation product 7 → n-acetyl-d-glucosamine + keratan sulfate ii (core 2-linked), degradation product 8 in the lysosome. beta-N-acetylhexosaminidase, lysosomal, encoded by (Hexa and (LOC100756663 or LOC100756951 or LOC100766960)) or Hexa or LOC100756663 or LOC100756951 or LOC100766960.
- h2o + keratan sulfate ii (core 4-linked), degradation product 1 ⇌ H+ + sulfate + keratan sulfate ii (core 4-linked), degradation product 2 in the lysosome. galactose-6-sulfate sulfatase, lysosomal, encoded by Ctsa and Glb1 and Galns and Neu1.
- 2 h2o + keratan sulfate ii (core 4-linked), degradation product 2 → 2 d-galactose + keratan sulfate ii (core 4-linked), degradation product 3 in the lysosome. beta-galactosidase, lysosomal, encoded by (Ctsa and Glb1 and Galns and Neu1) or (Ctsa and Glb1).
- 3 h2o + keratan sulfate ii (core 4-linked), degradation product 3 → 2 n-acetyl-d-glucosamine + H+ + sulfate + keratan sulfate ii (core 2-linked), degradation product 5 in the lysosome. Beta-N-Acetylhexosaminidase A, Lysosomal, encoded by Hexa or (Hexa and LOC100756663 and LOC100756951 and LOC100766960).
- h2o + keratan sulfate ii (core 4-linked), degradation product 3 ⇌ H+ + sulfate + keratan sulfate ii (core 4-linked), degradation product 4 in the lysosome. N-acetylglucosamine-6-sulfatase, lysosomal, encoded by Gns.
- 2 h2o + keratan sulfate ii (core 4-linked), degradation product 4 → 2 n-acetyl-d-glucosamine + keratan sulfate ii (core 2-linked), degradation product 5 in the lysosome. beta-N-acetylhexosaminidase, lysosomal, encoded by (Hexa and (LOC100756663 or LOC100756951 or LOC100766960)) or Hexa or LOC100756663 or LOC100756951 or LOC100766960.
- h2o + keratan sulfate i, degradation product 36 → H+ + sulfate + keratan sulfate i, degradation product 37 in the lysosome. N-acetylglucosamine-6-sulfatase, lysosomal, encoded by Gns.
- h2o + keratan sulfate i, degradation product 37 → n-acetyl-d-glucosamine + keratan sulfate i, degradation product 38 in the lysosome. beta-N-acetylhexosaminidase, lysosomal, encoded by (Hexa and (LOC100756663 or LOC100756951 or LOC100766960)) or Hexa or LOC100756663 or LOC100756951 or LOC100766960.
- h2o + keratan sulfate i, degradation product 33 → H+ + sulfate + keratan sulfate i, degradation product 34 in the lysosome. N-acetylglucosamine-6-sulfatase, lysosomal, encoded by Gns.
- h2o + keratan sulfate i, degradation product 34 → n-acetyl-d-glucosamine + keratan sulfate i, degradation product 35 in the lysosome. beta-N-acetylhexosaminidase, lysosomal, encoded by (Hexa and (LOC100756663 or LOC100756951 or LOC100766960)) or Hexa or LOC100756663 or LOC100756951 or LOC100766960.
- h2o + keratan sulfate i, degradation product 30 → H+ + sulfate + keratan sulfate i, degradation product 31 in the lysosome. N-acetylglucosamine-6-sulfatase, lysosomal, encoded by Gns.
- h2o + keratan sulfate i, degradation product 31 → n-acetyl-d-glucosamine + keratan sulfate i, degradation product 32 in the lysosome. beta-N-acetylhexosaminidase, lysosomal, encoded by (Hexa and (LOC100756663 or LOC100756951 or LOC100766960)) or Hexa or LOC100756663 or LOC100756951 or LOC100766960.
- h2o + keratan sulfate i, degradation product 27 → H+ + sulfate + keratan sulfate i, degradation product 28 in the lysosome. N-acetylglucosamine-6-sulfatase, lysosomal, encoded by Gns.
- h2o + keratan sulfate i, degradation product 28 → n-acetyl-d-glucosamine + keratan sulfate i, degradation product 29 in the lysosome. beta-N-acetylhexosaminidase, lysosomal, encoded by (Hexa and (LOC100756663 or LOC100756951 or LOC100766960)) or Hexa or LOC100756663 or LOC100756951 or LOC100766960.
- h2o + keratan sulfate i, degradation product 24 → H+ + sulfate + keratan sulfate i, degradation product 25 in the lysosome. N-acetylglucosamine-6-sulfatase, lysosomal, encoded by Gns.
- h2o + keratan sulfate i, degradation product 25 → n-acetyl-d-glucosamine + keratan sulfate i, degradation product 26 in the lysosome. beta-N-acetylhexosaminidase, lysosomal, encoded by (Hexa and (LOC100756663 or LOC100756951 or LOC100766960)) or Hexa or LOC100756663 or LOC100756951 or LOC100766960.
- h2o + keratan sulfate i, degradation product 21 → H+ + sulfate + keratan sulfate i, degradation product 22 in the lysosome. N-acetylglucosamine-6-sulfatase, lysosomal, encoded by Gns.
- h2o + keratan sulfate i, degradation product 22 → n-acetyl-d-glucosamine + keratan sulfate i, degradation product 23 in the lysosome. beta-N-acetylhexosaminidase, lysosomal, encoded by (Hexa and (LOC100756663 or LOC100756951 or LOC100766960)) or Hexa or LOC100756663 or LOC100756951 or LOC100766960.
- h2o + keratan sulfate i, degradation product 18 → H+ + sulfate + keratan sulfate i, degradation product 19 in the lysosome. N-acetylglucosamine-6-sulfatase, lysosomal, encoded by Gns.
- h2o + keratan sulfate i, degradation product 19 → n-acetyl-d-glucosamine + keratan sulfate i, degradation product 20 in the lysosome. beta-N-acetylhexosaminidase, lysosomal, encoded by (Hexa and (LOC100756663 or LOC100756951 or LOC100766960)) or Hexa or LOC100756663 or LOC100756951 or LOC100766960.
- h2o + keratan sulfate i, degradation product 15 → H+ + sulfate + keratan sulfate i, degradation product 16 in the lysosome. N-acetylglucosamine-6-sulfatase, lysosomal, encoded by Gns.
- h2o + keratan sulfate i, degradation product 16 → n-acetyl-d-glucosamine + keratan sulfate i, degradation product 17 in the lysosome. beta-N-acetylhexosaminidase, lysosomal, encoded by (Hexa and (LOC100756663 or LOC100756951 or LOC100766960)) or Hexa or LOC100756663 or LOC100756951 or LOC100766960.
- h2o + keratan sulfate i, degradation product 12 → H+ + sulfate + keratan sulfate i, degradation product 13 in the lysosome. N-acetylglucosamine-6-sulfatase, lysosomal, encoded by Gns.
- h2o + keratan sulfate i, degradation product 13 → n-acetyl-d-glucosamine + keratan sulfate i, degradation product 14 in the lysosome. beta-N-acetylhexosaminidase, lysosomal, encoded by (Hexa and (LOC100756663 or LOC100756951 or LOC100766960)) or Hexa or LOC100756663 or LOC100756951 or LOC100766960.
- h2o + keratan sulfate i, degradation product 9 → H+ + sulfate + keratan sulfate i, degradation product 10 in the lysosome. N-acetylglucosamine-6-sulfatase, lysosomal, encoded by Gns.
- h2o + keratan sulfate i, degradation product 10 → n-acetyl-d-glucosamine + keratan sulfate i, degradation product 11 in the lysosome. beta-N-acetylhexosaminidase, lysosomal, encoded by (Hexa and (LOC100756663 or LOC100756951 or LOC100766960)) or Hexa or LOC100756663 or LOC100756951 or LOC100766960.
- h2o + keratan sulfate i, degradation product 6 → H+ + sulfate + keratan sulfate i, degradation product 7 in the lysosome. N-acetylglucosamine-6-sulfatase, lysosomal, encoded by Gns.
- 2 h2o + keratan sulfate i, degradation product 7 → 2 n-acetyl-d-glucosamine + keratan sulfate i, degradation product 8 in the lysosome. beta-N-acetylhexosaminidase, lysosomal, encoded by (Hexa and (LOC100756663 or LOC100756951 or LOC100766960)) or Hexa or LOC100756663 or LOC100756951 or LOC100766960.
- h2o + keratan sulfate ii (core 2-linked) → n-acetylneuraminate + keratan sulfate ii (core 2-linked), degradation product 1 in the lysosome. sialidase, lysosomal, encoded by Ctsa and Glb1 and Galns and Neu1.
- h2o + keratan sulfate ii (core 4-linked) → n-acetylneuraminate + keratan sulfate ii (core 4-linked), degradation product 1 in the lysosome. sialidase, lysosomal, encoded by Ctsa and Glb1 and Galns and Neu1.